One subsystem of SRR9219827.asm1 (Gibbons-Lab/2021_microbiome_course_data), a genome-scale metabolic model of an organism or community that the file does not name: 11 reactions and 2 genes.
The model file names no subsystems; reactions are grouped by the subsystem or pathway that their identifiers have in BiGG, VMH, KEGG or MetaCyc, so a group may be only a fragment of its pathway.

1. Creatinase
   Creatine cytosol + H2O -> Sarcosine + Urea  (cytosol)

2. Dimethylglycine dehydrogenase
   N,N-Dimethylglycine + H2O + NAD+ <-> Formaldehyde + H+ + NADH + Sarcosine  (cytosol)

3. Sarcosine oxidase  tetrahydrofolate dependent
   O2 + Sarcosine + 5,6,7,8-Tetrahydrofolate -> Glycine + Hydrogen peroxide + 5,10-Methylenetetrahydrofolate  (cytosol)

4. Carnitine 3 dehydrogenase
   L-Carnitine + NAD+ -> 3 dehydrocarnitine + H+ + NADH  (cytosol)

5. 3 oxoacid CoA transferase  Succinyl CoA dehydrocarnitine
   3 dehydrocarnitine + Succinyl-CoA -> 3 dehydrocarnitine coenzyme A + Succinate  (cytosol)

6. Glycine betaine CoA C acetyltransferase
   CoA + 3 dehydrocarnitine coenzyme A <-> Acetyl-CoA + Glycine betaine coenzyme A  (cytosol)

7. Glycine betaine CoA thioesterase
   Glycine betaine coenzyme A + H2O -> CoA + Glycine betaine + H+  (cytosol)

8. Glycine betaine demethylase
   Glycine betaine + H2O + O2 -> N,N-Dimethylglycine + Formaldehyde + Hydrogen peroxide  (cytosol)
   Genes: k141_19_53

9. Creatinine iminohydrolase
   Creatinine + H2O + H+ -> N Methylhydantoin + Ammonium  (cytosol)
   Genes: k141_29_120

10. N methylhydantoinase  ATP hydrolysing
   ATP + 2 H2O + N Methylhydantoin -> N Carbamoylsarcosine + ADP + 2 H+ + Phosphate  (cytosol)

11. N carbamoylsarcosine amidohydrolase
   N Carbamoylsarcosine + H2O + 2 H+ -> CO2 + Ammonium + Sarcosine  (cytosol)

Genes: k141_29_120, k141_19_53

Subsystem: Alternate Carbon and Nitrogen source, Amines and Polyamines Metabolism